AGORA2 Acinetobacter lwoffii ERR2221242: Cell wall biosynthesis
Organism: Acinetobacter lwoffii ERR2221242
22 reactions and 18 genes.

reaction | equation | compartment | EC | gene rule | PMID
Ethanolamine ammonia-lyase | Ethanolamine => Acetaldehyde + Ammonium | cytosol | 4.3.1.7 | (ERR2221242.contigs.RAST.CDS.2073 or ERR2221242.contigs.RAST.CDS.2074) or ERR2221242.contigs.RAST.CDS.2072 | -
glucosamine-1-phosphate N-acetyltransferase | Acetyl-CoA + D-Glucosamine 1-phosphate => N-Acetyl-D-glucosamine 1-phosphate + CoA + H+ | cytosol | 2.3.1.157 | ERR2221242.contigs.RAST.CDS.3063 and ERR2221242.contigs.RAST.CDS.3063 | -
glutamine synthetase (uaaAgld) | ATP + Ammonium + Undecaprenyl-diphospho-N-acetylmuramoyl-(N-acetylglucosamine)-L-alanyl-D-glutamyl-L-lysyl-D-alanyl-D-alanine => ADP + H+ + phosphate + Undecaprenyl-diphospho-N-acetylmuramoyl-(N-acetylglucosamine)-L-alanyl-D-glutaminyl-L-lysyl-D-alanyl-D-alanine | cytosol | 6.3.1.2 | ERR2221242.contigs.RAST.CDS.754 | -
Hexadecanoyl(palmitoyl)-glycerol-3-phosphate O-acyltransferase | Glycerol 3-phosphate + fa6coa,Iso-C16:0 CoA Isohexadecanoyl-CoA <=> 1-hexadecanoyl-sn-glycerol 3-phosphate + CoA | cytosol | - | ERR2221242.contigs.RAST.CDS.819 | -
phosphoglucosamine mutase | D-Glucosamine 1-phosphate <=> D-Glucosamine 6-phosphate | cytosol | 5.4.2.10 | ERR2221242.contigs.RAST.CDS.2240 or ERR2221242.contigs.RAST.CDS.962 | -
Stearoyl-glycerol-3-phosphate O-acyltransferase | Glycerol 3-phosphate + Stearoyl-CoA (n-C18:0CoA) => 1-octadecanoyl-sn-glycerol 3-phosphate + CoA | cytosol | - | ERR2221242.contigs.RAST.CDS.819 | -
Tetradecanoyl-CoA(myristoyl)-glycerol-3-phosphate O-acyltransferase | Glycerol 3-phosphate + Tetradecanoyl-CoA (n-C14:0CoA) <=> 1-tetradecanoyl-sn-glycerol 3-phosphate + CoA | cytosol | - | ERR2221242.contigs.RAST.CDS.819 | -
DTDP-4-Dehydrorhamnose 3, 5-Epimerase | dTDP-4-dehydro-6-deoxy-alpha-D-glucose(2-) => dTDP-4-dehydro-6-deoxy-L-mannose(2-) | cytosol | 5.1.3.13 | - | -
UDP-N-acetylenolpyruvoylglucosamine reductase | H+ + NADPH + UDP-N-acetyl-3-O-(1-carboxyvinyl)-D-glucosamine => NADP+ + UDP-N-acetylmuramate | cytosol | 1.1.1.158 | ERR2221242.contigs.RAST.CDS.1877 | -
UDP-N-acetylmuramoyl-L-alanine synthetase | L-alanine + ATP + UDP-N-acetylmuramate => ADP + H+ + phosphate + UDP-N-acetylmuramoyl-L-alanine | cytosol | 6.3.2.8 | ERR2221242.contigs.RAST.CDS.577 | -
UDP-N-acetylmuramoyl-L-alanyl-D-glutamate synthetase | ATP + D-Glutamate + UDP-N-acetylmuramoyl-L-alanine => ADP + H+ + phosphate + UDP-N-acetylmuramoyl-L-alanyl-D-glutamate | cytosol | 6.3.2.9 | ERR2221242.contigs.RAST.CDS.2372 | -
UDP-N-acetylmuramoyl-L-alanyl-D-glutamyl-meso-2,6-diaminopimelate synthetase | meso-2,6-Diaminoheptanedioate + ATP + UDP-N-acetylmuramoyl-L-alanyl-D-glutamate => ADP + H+ + phosphate + UDP-N-acetylmuramoyl-L-alanyl-D-gamma-glutamyl-meso-2,6-diaminopimelate | cytosol | 6.3.2.13 | ERR2221242.contigs.RAST.CDS.2318 | -
UDP-N-acetylmuramoyl-L-alanyl-D-glutamyl-meso-2,6-diaminopimeloyl-D-alanyl-D-alanine synthetase | D-Alanyl-D-alanine + ATP + UDP-N-acetylmuramoyl-L-alanyl-D-gamma-glutamyl-meso-2,6-diaminopimelate => ADP + H+ + phosphate + UDP-N-acetylmuramoyl-L-alanyl-D-glutamyl-meso-2,6-diaminopimeloyl-D-alanyl-D-alanine | cytosol | 6.3.2.15 | - | -
phospho-N-acetylmuramoyl-pentapeptide-transferase (meso-2,6-diaminopimelate) | Undecaprenyl phosphate + UDP-N-acetylmuramoyl-L-alanyl-D-glutamyl-meso-2,6-diaminopimeloyl-D-alanyl-D-alanine => Undecaprenyl-diphospho-N-acetylmuramoyl-L-alanyl-D-glutamyl-meso-2,6-diaminopimeloyl-D-alanyl-D-alanine + UMP | cytosol | 2.7.8.13 | ERR2221242.contigs.RAST.CDS.2316 | -
UDP-N-acetylglucosamine-N-acetylmuramyl-(pentapeptide)pyrophosphoryl-undecaprenol N-acetylglucosamine transferase | UDP-N-acetyl-alpha-D-glucosamine(2-) + Undecaprenyl-diphospho-N-acetylmuramoyl-L-alanyl-D-glutamyl-meso-2,6-diaminopimeloyl-D-alanyl-D-alanine => H+ + Undecaprenyl-diphospho-N-acetylmuramoyl-(N-acetylglucosamine)-L-ala-D-glu-meso-2,6-diaminopimeloyl-D-ala-D-ala + UDP | cytosol | 2.4.1.227 | ERR2221242.contigs.RAST.CDS.576 | -
glutamine synthetase (uaagmda) | ATP + Ammonium + Undecaprenyl-diphospho-N-acetylmuramoyl-(N-acetylglucosamine)-L-ala-D-glu-meso-2,6-diaminopimeloyl-D-ala-D-ala => ADP + H+ + phosphate + Undecaprenyl-diphospho-N-acetylmuramoyl-(N-acetylglucosamine)-L-alanyl-D-glutaminyl-meso-2,6-diaminopimeloyl-D-alanyl-D-alanine | cytosol | 6.3.1.2 | ERR2221242.contigs.RAST.CDS.754 | -
Peptidoglycan subunit synthesis | Peptidoglycan polymer (n-1 subunits) + H+ + Undecaprenyl-diphospho-N-acetylmuramoyl-(N-acetylglucosamine)-L-ala-D-glu-meso-2,6-diaminopimeloyl-D-ala-D-ala => Peptidoglycan polymer (n subunits) + CO2 + Undecaprenyl diphosphate | cytosol | - | ERR2221242.contigs.RAST.CDS.2984 or ERR2221242.contigs.RAST.CDS.2314 | -
undecaprenyl-diphosphatase | H2O + Undecaprenyl diphosphate => H+ + phosphate + Undecaprenyl phosphate | cytosol | 3.6.1.27 | ERR2221242.contigs.RAST.CDS.2621 | -
phospho-N-acetylmuramoyl-pentapeptide-transferase (gamma-glutamate) | UDP-N-acetylmuramoyl-L-alanyl-gamma-D-glutamyl-L-lysyl-D-alanyl-D-alanine + Undecaprenyl phosphate => Undecaprenyl-diphospho-N-acetylmuramoyl-L-alanyl-gamma-D-glutamyl-L-lysyl-D-alanyl-D-alanine + UMP | cytosol | 2.7.8.13 | ERR2221242.contigs.RAST.CDS.2316 | -
UDP-N-acetylglucosamine-N-acetylmuramyl-(pentapeptide)pyrophosphoryl-undecaprenol N-acetylglucosamine transferase | Undecaprenyl-diphospho-N-acetylmuramoyl-L-alanyl-gamma-D-glutamyl-L-lysyl-D-alanyl-D-alanine + UDP-N-acetyl-alpha-D-glucosamine(2-) => H+ + Undecaprenyl-diphospho-N-acetylmuramoyl-(N-acetylglucosamine)-L-alanyl-gamma-D-glutamyl-L-lysyl-D-alanyl-D-alanine + UDP | cytosol | 2.4.1.227 | ERR2221242.contigs.RAST.CDS.576 | -
glutamine synthetase (uaaGgla) | ATP + Ammonium + Undecaprenyl-diphospho-N-acetylmuramoyl-(N-acetylglucosamine)-L-alanyl-gamma-D-glutamyl-L-lysyl-D-alanyl-D-alanine => ADP + H+ + phosphate + Undecaprenyl-diphospho-N-acetylmuramoyl-(N-acetylglucosamine)-L-alanyl-D-isoglutaminyl-L-lysyl-D-alanyl-D-alanine | cytosol | 6.3.1.2 | ERR2221242.contigs.RAST.CDS.754 | -
Undecaprenyl diphosphate synthase | Farnesyl diphosphate + 8 Isopentenyl diphosphate => 8 Diphosphate + Undecaprenyl diphosphate | cytosol | 2.5.1.31 | ERR2221242.contigs.RAST.CDS.201 | -